Nostoc-punctiforme (paromita98/RECONSTRUCTION-OF-GENOME-SCALE-METABOLIC-MODEL): 3-methylbutanol biosynthesis (engineered)
Organism: Nostoc punctiforme
25 reactions and 10 genes.

1. Ethanol:NAD+ oxidoreductase, EC 1.1.1.1
   NAD + Ethanol <-> H+ + NADH + Acetaldehyde  (cytosol)
   Genes: NC_010628_1_7714506_7713340

2. (2R,3S)-3-methylmalate:NAD+ oxidoreductase, EC 1.1.1.85
   NAD + D-erythro-3-Methylmalate -> CO2 + NADH + 2-Oxobutyrate  (cytosol)
   Genes: NC_010628_1_3052029_3052976 or NC_010628_1_3470977_3469916

3. Glycerol:NAD+ oxidoreductase, EC 1.1.1.1
   NAD + Glycerol <-> H+ + NADH + D-Glyceraldehyde  (cytosol)
   Genes: NC_010628_1_2990710_2989949 or NC_010628_1_7714506_7713340

4. acetyl-CoA:3-methyl-2-oxobutanoate C-acetyltransferase (thioester-hydrolysing, carboxymethyl-forming), EC 2.3.3.13, 4.1.3.12
   H2O + Acetyl-CoA + 3-Methyl-2-oxobutanoate -> H+ + CoA + 2-Isopropylmalate  (cytosol)
   Genes: NC_010628_1_1098226_1099773 or NC_010628_1_5123933_5122362 or NC_010628_1_529981_531099

5. 2-Isopropylmalate hydro-lyase, EC 4.2.1.33
   2-Isopropylmalate <-> H2O + 2-Isopropylmaleate  (cytosol)
   Genes: NC_010628_1_212414_213814 or NC_010628_1_3053086_3054783

6. 3-Isopropylmalate hydro-lyase, EC 4.2.1.33
   3-Isopropylmalate <-> H2O + 2-Isopropylmaleate  (cytosol)
   Genes: NC_010628_1_212414_213814 or NC_010628_1_3053086_3054783

7. 3-isopropylmalate dehydratase, EC 4.2.1.33
   2-Isopropylmalate <-> 3-Isopropylmalate  (cytosol)
   Genes: NC_010628_1_212414_213814 or NC_010628_1_3053086_3054783

8. 3-Isopropylmalate:NAD+ oxidoreductase, EC 1.1.1.85
   NAD + 3-Isopropylmalate <-> H+ + NADH + 2-isopropyl-3-oxosuccinate  (cytosol)
   Genes: NC_010628_1_3052029_3052976 or NC_010628_1_3470977_3469916

9. 3-isopropylmalate dehydrogenase, EC 1.1.1.85
   NAD + 3-Isopropylmalate -> CO2 + NADH + 4MOP  (cytosol)
   Genes: NC_010628_1_3052029_3052976 or NC_010628_1_3470977_3469916

10. Retinol:NAD+ oxidoreductase, EC 1.1.1.1
   NAD + Retinol <-> H+ + NADH + Retinal  (cytosol)
   Genes: NC_010628_1_7714506_7713340

11. Propane-1,3-diol:NAD+ 1-oxidoreductase, EC 1.1.1.1
   H+ + NADH + Propanal <-> NAD + Optal  (cytosol)
   Genes: NC_010628_1_7714506_7713340

12. Phenylethylalcohol:NAD+ oxidoreductase, EC 1.1.1.1
   NAD + 2-phenylethanol <-> H+ + NADH + alpha-Tolualdehyde  (cytosol)
   Genes: NC_010628_1_7714506_7713340

13. (3S)-3-Methyl-2-oxopentanoate carboxy-lyase, EC 4.1.1.72
   H+ + 3MOP -> CO2 + 2-Methylbutanal  (cytosol)
   Genes: NC_010628_1_2590897_2592552

14. 4-Hydroxyphenylethanol:NAD+ oxidoreductase, EC 1.1.1.1
   NAD + Tyrosol <-> H+ + NADH + 4-Hydroxyphenylacetaldehyde  (cytosol)
   Genes: NC_010628_1_7714506_7713340

15. rxn03282, EC 1.1.1.1
   NAD + 5beta-Cholestane-3alpha,7alpha,26-triol <-> H+ + NADH + 3alpha,7alpha-Dihydroxy-5beta-cholestan-26-al  (cytosol)
   Genes: NC_010628_1_7714506_7713340

16. 3,4-Dihydroxyphenylethyleneglycol:NAD+ oxidoreductase, EC 1.1.1.1
   NAD + 3,4-Dihydroxyphenylethyleneglycol <-> H+ + NADH + 3,4-Dihydroxymandelaldehyde  (cytosol)
   Genes: NC_010628_1_7714506_7713340

17. 3-Methylbutanol:NAD(P) oxidoreductase, EC 1.1.1.1
   NAD + Isoamyl alcohol <-> H+ + NADH + 3-Methylbutanal  (cytosol)
   Genes: NC_010628_1_7714506_7713340

18. 1-hydroxymethylnaphthalene:NAD+ oxidoreductase, EC 1.1.1.1
   NAD + 1-Naphthalenemethanol <-> H+ + NADH + 1-Naphthaldehyde  (cytosol)
   Genes: NC_010628_1_7714506_7713340

19. (2-naphthyl)methanol:NAD+ oxidoreductase, EC 1.1.1.1
   NAD + (2-Naphthyl)methanol <-> H+ + NADH + 2-Naphthaldehyde  (cytosol)
   Genes: NC_010628_1_7714506_7713340

20. Trichloroethanol:NAD+ oxidoreductase, EC 1.1.1.1
   H+ + NADH + Chloral hydrate -> H2O + NAD + Trichloroethanol  (cytosol)
   Genes: NC_010628_1_7714506_7713340

21. alcophosphamide:NAD+ oxidoreductase, EC 1.1.1.1
   H+ + NADH + Aldophosphamide <-> NAD + Alcophosphamide  (cytosol)
   Genes: NC_010628_1_7714506_7713340

22. 2-phenyl-1,3-propanediol monocarbamate:NAD+ oxidoreductase, EC 1.1.1.1
   NAD + 2-Phenyl-1,3-propanediol monocarbamate <-> H+ + NADH + 3-Carbamoyl-2-phenylpropionaldehyde  (cytosol)
   Genes: NC_010628_1_7714506_7713340

23. 4-hydroxy-5-phenyltetrahydro-1,3-oxazin-2-one:NAD+ oxidoreductase, EC 1.1.1.1
   NAD + 4-Hydroxy-5-phenyltetrahydro-1,3-oxazin-2-one <-> H+ + NADH + 5-Phenyl-1,3-oxazinane-2,4-dione  (cytosol)
   Genes: NC_010628_1_7714506_7713340

24. trans-3-Chloro-2-propene-1-ol:NAD+ oxidoreductase, EC 1.1.1.1
   NAD + trans-3-Chloro-2-propene-1-ol <-> H+ + NADH + 3-Chloroallyl aldehyde  (cytosol)
   Genes: NC_010628_1_7714506_7713340

25. cis-3-Chloro-2-propene-1-ol:NAD+ oxidoreductase, EC 1.1.1.1
   NAD + cis-3-Chloro-2-propene-1-ol <-> H+ + NADH + cis-3-Chloroallyl aldehyde  (cytosol)
   Genes: NC_010628_1_7714506_7713340